AGORA2 Staphylococcus aureus B40723: Alanine and aspartate metabolism
Organism: Staphylococcus aureus B40723
8 reactions and 8 genes.

- L-alanine + H2O + NAD+ => H+ + NADH + Ammonium + Pyruvate in the cytosol. L-alanine dehydrogenase (EC 1.4.1.1), encoded by 1157037.3.1350.peg or 1157037.3.1620.peg.
- L-alanine <=> D-alanine in the cytosol. Alanine Racemase (EC 5.1.1.1), encoded by 1157037.3.2002.peg.
- 2 D-alanine + ATP => ADP + D-Alanyl-D-alanine + H+ + phosphate in the cytosol. D-alanine--D-alanine ligase (EC 6.3.2.4), no gene assigned.
- N(omega)-(L-Arginino)succinate <=> L-arginine + Fumarate in the cytosol. Argininosuccinate Lyase (EC 4.3.2.1), encoded by 1157037.3.1855_25.peg or 1157037.3.867_26.peg.
- L-aspartate + ATP + L-citrulline => AMP + N(omega)-(L-Arginino)succinate + H+ + Diphosphate in the cytosol. Argininosuccinate Synthase (EC 6.3.4.5), encoded by 1157037.3.868_23.peg.
- L-aspartate + ATP + L-glutamine + H2O => AMP + L-asparagine + L-glutamate + H+ + Diphosphate in the cytosol. Asparagine Synthase (Glutamine-Hydrolysing) (EC 6.3.5.4), no gene assigned.
- L-asparagine + H2O => L-aspartate + Ammonium in the cytosol. L-Asparagine Amidohydrolase / Cyanoamino Acid Metabolism / Nitrogen Metabolism Ec:3.5.1.1 Ec:3.5.1.38, encoded by 1157037.3.1388_15.peg.
- 2-Oxoglutarate + L-aspartate <=> L-glutamate + Oxaloacetate in the cytosol. Aspartate Transaminase (EC 2.6.1.1), encoded by 1157037.3.1886.peg.